One subsystem of gapfilled_cpd00042_c0 (C-CoMP-STC/GEM-mit1002), a genome-scale metabolic model of an organism or community that the file does not name: 6 reactions and 5 genes.
The model file names no subsystems; reactions are grouped by the subsystem or pathway that their identifiers have in BiGG, VMH, KEGG or MetaCyc, so a group may be only a fragment of its pathway.

- PPi + Carboxyadenylated-MPT-synthases -> ATP + MPT-Synthases [c0] in the cytosol. adenylyltransferase and sulfurtransferase MOCS3 (EC 2.7.7.80), encoded by 2247.
- Molybdopterin + 2 MPT-Synthases [c0] -> H2O + 8-amino-2,12,12-trihydroxy-4,4a,5a,6,9,10,11,11a,12,12a-decahydro-[1,3,2]dioxaphosphinino[4',5':5,6]pyrano[3,2-g]pteridine 2-oxide + 2 Thiocarboxylated-MPT-synthases in the cytosol. thiocarboxylated molybdopterin synthase:cyclic pyranopterin monophosphate sulfurtransferase (EC 2.8.1.12), encoded by 2243.
- H2O + 8-amino-2,12,12-trihydroxy-4,4a,5a,6,9,10,11,11a,12,12a-decahydro-[1,3,2]dioxaphosphinino[4',5':5,6]pyrano[3,2-g]pteridine 2-oxide + 2 Thiocarboxylated-MPT-synthases <-> 4 H+ + Molybdopterin + 2 C-terminal Gly-Gly residue in the cytosol. rxn41896_c0 (EC 2.8.1.12), encoded by 2243.
- H2O + (8S)-3',8-cyclo-7,8-dihydroguanosine 5'-triphosphate <-> PPi + 8-amino-2,12,12-trihydroxy-4,4a,5a,6,9,10,11,11a,12,12a-decahydro-[1,3,2]dioxaphosphinino[4',5':5,6]pyrano[3,2-g]pteridine 2-oxide in the cytosol. rxn45996_c0 (EC 4.6.1.17), encoded by 2245.
- S-Adenosyl-L-methionine + GTP + A(H2) <-> L-Methionine + H+ + 5'-Deoxyadenosine + an oxidized electron carrier + (8S)-3',8-cyclo-7,8-dihydroguanosine 5'-triphosphate in the cytosol. rxn45425_c0 (EC 4.1.99.22), encoded by 1351.
- H+ + Molybdate + 5'-O-{[({[(5aR,8R,9aR)-2-amino-4-oxo-6-sulfanyl-7-sulfido-3,5,5a,8,9a,10-hexahydro-4H-pyrano[3,2-g]pteridin-8-yl]methoxy}phosphinato)oxy]phosphinato}adenosine -> H2O + AMP + Mo-molybdopterin in the cytosol. adenylyl-molybdopterin:molybdate molybdate transferase (AMP-forming) (EC 2.10.1.1), encoded by 2147.

Subsystem: molybdenum cofactor biosynthesis